One subsystem of Path2Models BMID000000142469, a genome-scale metabolic model of Chlamydia psittaci M56: 5 reactions and 4 genes.
The model assigns no subsystems; reactions are grouped by the KEGG pathway of their KEGG reaction, so a group may be only a fragment of its pathway. Arrows are two-way because the pipeline did not curate directions.

- H(+) + NADH(2-) + (2E)-Octadecenoyl-[acp] <-> Octadecanoyl-[acyl-carrier protein] + NAD(+) in the intracellular. R07765 (EC 1.3.1.93), encoded by B602_0421.
- H2O + (2E)-Octadecenoyl-[acp] <-> 3-Hydroxyoctadecanoyl-[acp] in the intracellular. R07764 (EC 4.2.1.134), encoded by B602_0101.
- H(+) + 3-Oxostearoyl-[acp] + NADPH <-> 3-Hydroxyoctadecanoyl-[acp] + NADP(+) in the intracellular. R07763 (EC 1.1.1.100), encoded by B602_0530.
- H(+) + 3-oxooctadecanoyl-CoA(4-) + NADPH <-> 3-hydroxyoctadecanoyl-CoA(4-) + NADP(+) in the intracellular. R07759 (EC 1.1.1.-, 1.1.1.211, 1.1.1.330), encoded by B602_0530.
- CO(2) + 3-Oxostearoyl-[acp] + holo-[acyl-carrier protein] <-> carboxyacetyl-[acyl-carrier protein] + palmitoyl-[acyl-carrier protein] in the intracellular. R07762 (EC 2.3.1.179, 2.3.1.199, 2.3.1.41), encoded by B602_0908.

Genes: B602_0421, B602_0101, B602_0908, B602_0530

Subsystem: Biosynthesis of unsaturated fatty acids